Transport, Inner Membrane in Escherichia coli str. K-12 substr. MG1655 (part 1 of 2)
Subsystem of iJO1366 (dn8-bit/Muacc), a genome-scale metabolic model of Escherichia coli str. K-12 substr. MG1655. It holds 332 reactions and 248 genes.

1. phosphatidylethanolamine transport via ABC system (n-C14:1, periplasm) (PE141abcpp)
   ATP [cytoplasm] + phosphatidylethanolamine (ditetradec-7-enoyl, n-C14:1) [cytoplasm] + H2O [cytoplasm] => H+ [cytoplasm] + Phosphate [cytoplasm] + phosphatidylethanolamine (ditetradec-7-enoyl, n-C14:1) [periplasm] + ADP [cytoplasm]
   Genes: msbA

2. xanthine reversible transport (periplasm) (XANtpp)
   Xanthine [periplasm] <=> Xanthine [cytoplasm]

3. Adenosylcobalamin transport via ABC system (periplasm) (ADOCBLabcpp)
   ATP [cytoplasm] + H2O [cytoplasm] + Adenosylcobalamin [periplasm] => H+ [cytoplasm] + Phosphate [cytoplasm] + ADP [cytoplasm] + Adenosylcobalamin [cytoplasm]
   Genes: (btuC and btuD) and btuF

4. phosphatidylglycerophosphate transport via ABC system (n-C12:0, periplasm) (PGP120abcpp)
   ATP [cytoplasm] + Phosphatidylglycerophosphate (didodecanoyl, n-C12:0) [cytoplasm] + H2O [cytoplasm] => H+ [cytoplasm] + Phosphatidylglycerophosphate (didodecanoyl, n-C12:0) [periplasm] + Phosphate [cytoplasm] + ADP [cytoplasm]
   Genes: msbA

5. L-rhamnose transport via proton symport (periplasm) (RMNtpp)
   L-Rhamnose [periplasm] + H+ [periplasm] => L-Rhamnose [cytoplasm] + H+ [cytoplasm]
   Genes: rhaT

6. D-serine transport in via proton symport (periplasm) (DSERt2pp)
   D-Serine [periplasm] + H+ [periplasm] => H+ [cytoplasm] + D-Serine [cytoplasm]
   Genes: cycA

7. 2-Acyl-sn-glycero-3-phosphoethanolamine (n-C12:0) transporter via facilitated diffusion (periplasm) (2AGPE120tipp)
   2-Acyl-sn-glycero-3-phosphoethanolamine (n-C12:0) [periplasm] => 2-Acyl-sn-glycero-3-phosphoethanolamine (n-C12:0) [cytoplasm]
   Genes: lplT

8. cytidine transport in via proton symport (periplasm) (CYTDt2pp)
   Cytidine [periplasm] + H+ [periplasm] => H+ [cytoplasm] + Cytidine [cytoplasm]
   Genes: nupC or nupG

9. cytidine transport in via proton symport, reversible (periplasm) (CYTDt2rpp)
   Cytidine [periplasm] + H+ [periplasm] <=> H+ [cytoplasm] + Cytidine [cytoplasm]
   Genes: xapB

10. glycolate transport via proton symport, reversible (periplasm) (GLYCLTt2rpp)
   Glycolate [periplasm] + H+ [periplasm] <=> H+ [cytoplasm] + Glycolate [cytoplasm]
   Genes: lldP or glcA

11. L-Cysteinylglycine (Cys-Gly) transport via ABC system (periplasm) (CGLYabcpp)
   ATP [cytoplasm] + H2O [cytoplasm] + Cys-Gly [periplasm] => H+ [cytoplasm] + Phosphate [cytoplasm] + ADP [cytoplasm] + Cys-Gly [cytoplasm]
   Genes: (((dppA and dppB) and dppC) and dppD) and dppF

12. L-lactate reversible transport via proton symport (periplasm) (L-LACt2rpp)
   L-Lactate [periplasm] + H+ [periplasm] <=> L-Lactate [cytoplasm] + H+ [cytoplasm]
   Genes: lldP or glcA

13. L-alanyl-L-glutamate transport in via proton symport (periplasm) (LALALGLUtpp)
   L-alanine-L-glutamate [periplasm] + H+ [periplasm] => H+ [cytoplasm] + L-alanine-L-glutamate [cytoplasm]
   Genes: ((dtpA or dtpB) or dtpC) or dtpD

14. 1,4-alpha-D-glucan transport via ABC system (periplasm) (14GLUCANabcpp)
   1,4-alpha-D-glucan [periplasm] + ATP [cytoplasm] + H2O [cytoplasm] => H+ [cytoplasm] + Phosphate [cytoplasm] + 1,4-alpha-D-glucan [cytoplasm] + ADP [cytoplasm]
   Genes: ((malE and malF) and malG) and malK

15. uracil transport in via proton symport, reversible (periplasm) (URAt2rpp)
   Uracil [periplasm] + H+ [periplasm] <=> H+ [cytoplasm] + Uracil [cytoplasm]
   Genes: rutG

16. L-valine transport via ABC system (periplasm) (VALabcpp)
   ATP [cytoplasm] + H2O [cytoplasm] + L-Valine [periplasm] => H+ [cytoplasm] + L-Valine [cytoplasm] + Phosphate [cytoplasm] + ADP [cytoplasm]
   Genes: (((livF and livG) and livH) and livJ) and livM

17. L-valine reversible transport via proton symport (periplasm) (VALt2rpp)
   L-Valine [periplasm] + H+ [periplasm] <=> H+ [cytoplasm] + L-Valine [cytoplasm]
   Genes: brnQ or (ygaH and ygaZ)

18. 2-Acyl-sn-glycero-3-phosphoethanolamine (n-C18:1) transporter via facilitated diffusion (periplasm) (2AGPE181tipp)
   2-Acyl-sn-glycero-3-phosphoethanolamine (n-C18:1) [periplasm] => 2-Acyl-sn-glycero-3-phosphoethanolamine (n-C18:1) [cytoplasm]
   Genes: lplT

19. ethanolamine transport in via proton symport (ETHAt2pp)
   Ethanolamine [periplasm] + H+ [periplasm] => H+ [cytoplasm] + Ethanolamine [cytoplasm]

20. L-Prolinylglycine (Pro-Gly) transport via ABC system (periplasm) (PROGLYabcpp)
   L-Prolinylglycine [periplasm] + ATP [cytoplasm] + H2O [cytoplasm] => H+ [cytoplasm] + L-Prolinylglycine [cytoplasm] + Phosphate [cytoplasm] + ADP [cytoplasm]
   Genes: (((dppA and dppB) and dppC) and dppD) and dppF

21. phosphatidylglycerol transport via ABC system (n-C14:0, periplasm) (PG140abcpp)
   Phosphatidylglycerol (ditetradecanoyl, n-C14:0) [cytoplasm] + ATP [cytoplasm] + H2O [cytoplasm] => H+ [cytoplasm] + Phosphatidylglycerol (ditetradecanoyl, n-C14:0) [periplasm] + Phosphate [cytoplasm] + ADP [cytoplasm]
   Genes: msbA

22. phosphatidylglycerol transport via ABC system (n-C18:1, periplasm) (PG181abcpp)
   ATP [cytoplasm] + H2O [cytoplasm] + Phosphatidylglycerol (dioctadec-11-enoyl, n-C18:1) [cytoplasm] => H+ [cytoplasm] + Phosphate [cytoplasm] + Phosphatidylglycerol (dioctadec-11-enoyl, n-C18:1) [periplasm] + ADP [cytoplasm]
   Genes: msbA

23. Hypoxanthine transport (periplasm) (HYXNtpp)
   Hypoxanthine [periplasm] <=> Hypoxanthine [cytoplasm]

24. Fructose transport via PEP:Pyr PTS (f6p generating) (periplasm) (FRUpts2pp)
   D-Fructose [periplasm] + Phosphoenolpyruvate [cytoplasm] => D-Fructose 6-phosphate [cytoplasm] + Pyruvate [cytoplasm]
   Genes: (((manX and manY) and manZ) and ptsH) and ptsI

25. pyruvate reversible transport via proton symport (periplasm) (PYRt2rpp)
   Pyruvate [periplasm] + H+ [periplasm] <=> H+ [cytoplasm] + Pyruvate [cytoplasm]

26. L-methionine R-oxide transport via ABC system (periplasm) (METSOX2abcpp)
   L-methionine-R-sulfoxide [periplasm] + ATP [cytoplasm] + H2O [cytoplasm] => H+ [cytoplasm] + L-methionine-R-sulfoxide [cytoplasm] + Phosphate [cytoplasm] + ADP [cytoplasm]

27. phosphatidate transport via ABC system (n-C18:1, periplasm) (PA181abcpp)
   ATP [cytoplasm] + H2O [cytoplasm] + 1,2-dioctadec-11-enoyl-sn-glycerol 3-phosphate [cytoplasm] => H+ [cytoplasm] + 1,2-dioctadec-11-enoyl-sn-glycerol 3-phosphate [periplasm] + Phosphate [cytoplasm] + ADP [cytoplasm]
   Genes: msbA

28. Na+/glutamate symport (periplasm) (GLUt4pp)
   Sodium [periplasm] + L-Glutamate [periplasm] => Sodium [cytoplasm] + L-Glutamate [cytoplasm]
   Genes: gltS

29. 4-aminobutyrate/glutamate antiport (periplasm) (GLUABUTt7pp)
   L-Glutamate [periplasm] + 4-Aminobutanoate [cytoplasm] <=> 4-Aminobutanoate [periplasm] + L-Glutamate [cytoplasm]
   Genes: gadC

30. 4-aminobutyrate transport in via proton symport (periplasm) (ABUTt2pp)
   4-Aminobutanoate [periplasm] + H+ [periplasm] => H+ [cytoplasm] + 4-Aminobutanoate [cytoplasm]
   Genes: gabP

31. L-glutamate transport via proton symport, reversible (periplasm) (GLUt2rpp)
   L-Glutamate [periplasm] + H+ [periplasm] <=> H+ [cytoplasm] + L-Glutamate [cytoplasm]
   Genes: gltP

32. ethanesulfonate transport via ABC system (periplasm) (ETHSO3abcpp)
   ethanesulfonate [periplasm] + ATP [cytoplasm] + H2O [cytoplasm] => ethanesulfonate [cytoplasm] + H+ [cytoplasm] + Phosphate [cytoplasm] + ADP [cytoplasm]
   Genes: (ssuA and ssuB) and ssuC

33. 1,2 diacylglycerol transport via flipping (periplasm to cytoplasm, n-C16:1) (12DGR161tipp)
   1,2-Diacyl-sn-glycerol (dihexadec-9-enoyl, n-C16:1) [periplasm] => 1,2-Diacyl-sn-glycerol (dihexadec-9-enoyl, n-C16:1) [cytoplasm]

34. 2-Acyl-sn-glycero-3-phosphatidate (n-C14:1) transporter via facilitated diffusion (periplasm) (2AGPA141tipp)
   2-tetradec-7-enoyl-sn-glycerol 3-phosphate [periplasm] => 2-tetradec-7-enoyl-sn-glycerol 3-phosphate [cytoplasm]
   Genes: lplT

35. 2-Acyl-sn-glycero-3-phosphoglycerol (n-C14:1) transporter via facilitated diffusion (periplasm) (2AGPG141tipp)
   2-Acyl-sn-glycero-3-phosphoglycerol (n-C14:1) [periplasm] => 2-Acyl-sn-glycero-3-phosphoglycerol (n-C14:1) [cytoplasm]
   Genes: lplT

36. L-xylulose transport in via proton symport (periplasm) (XYLUt2pp)
   L-Xylulose [periplasm] + H+ [periplasm] => H+ [cytoplasm] + L-Xylulose [cytoplasm]
   Genes: (yiaM and yiaN) and yiaO

37. Na+/Propionate symporter (periplasm) (PPAt4pp)
   Sodium [periplasm] + Propionate (n-C3:0) [periplasm] => Sodium [cytoplasm] + Propionate (n-C3:0) [cytoplasm]
   Genes: putP

38. 2-Acyl-sn-glycero-3-phosphatidate (n-C16:1) transporter via facilitated diffusion (periplasm) (2AGPA161tipp)
   2-hexadec-9-enoyl-sn-glycerol 3-phosphate [periplasm] => 2-hexadec-9-enoyl-sn-glycerol 3-phosphate [cytoplasm]
   Genes: lplT

39. hydrogen transport diffusion (periplasm) (H2tpp)
   H2 [periplasm] <=> H2 [cytoplasm]
   Genes: none (spontaneous)

40. N-acetylneuraminate proton symport (periplasm) (ACNAMt2pp)
   N-Acetylneuraminate [periplasm] + H+ [periplasm] => H+ [cytoplasm] + N-Acetylneuraminate [cytoplasm]
   Genes: nanT

41. L-aspartate transport in via proton symport (periplasm) (ASPt2pp)
   L-Aspartate [periplasm] + H+ [periplasm] => H+ [cytoplasm] + L-Aspartate [cytoplasm]
   Genes: gltP

42. succinate:aspartate antiporter (periplasm) (SUCASPtpp)
   L-Aspartate [periplasm] + Succinate [cytoplasm] <=> Succinate [periplasm] + L-Aspartate [cytoplasm]
   Genes: (dcuA or dcuB) or dcuC Closed in the default model.

43. L-aspartate transport in via proton symport (periplasm) reversible (ASPt2rpp)
   L-Aspartate [periplasm] + H+ [periplasm] <=> H+ [cytoplasm] + L-Aspartate [cytoplasm]

44. succinate:fumarate antiporter (periplasm) (SUCFUMtpp)
   Fumarate [periplasm] + Succinate [cytoplasm] <=> Fumarate [cytoplasm] + Succinate [periplasm]
   Genes: (dcuB or dcuC) or dcuA Closed in the default model.

45. Succintate transport via proton symport (3 H) (periplasm) (SUCCt2_3pp)
   Succinate [periplasm] + 3 H+ [periplasm] => 3 H+ [cytoplasm] + Succinate [cytoplasm]
   Genes: dcuB or dcuA

46. succinate:malate antiporter (periplasm) (SUCMALtpp)
   L-Malate [periplasm] + Succinate [cytoplasm] <=> Succinate [periplasm] + L-Malate [cytoplasm]
   Genes: (dcuA or dcuB) or dcuC Closed in the default model.

47. L-malate transport out via proton antiport (periplasm) (MALt3pp)
   L-Malate [cytoplasm] + H+ [periplasm] => L-Malate [periplasm] + H+ [cytoplasm]

48. Malate transport via proton symport (3 H) (periplasm) (MALt2_3pp)
   L-Malate [periplasm] + 3 H+ [periplasm] => 3 H+ [cytoplasm] + L-Malate [cytoplasm]
   Genes: dcuB or dcuA

49. Malate transport via proton symport (2 H) (periplasm) (MALt2_2pp)
   L-Malate [periplasm] + 2 H+ [periplasm] => 2 H+ [cytoplasm] + L-Malate [cytoplasm]
   Genes: dctA

50. succinate transport via proton symport (2 H) (periplasm) (SUCCt2_2pp)
   Succinate [periplasm] + 2 H+ [periplasm] => 2 H+ [cytoplasm] + Succinate [cytoplasm]
   Genes: dctA

51. succinate:D-tartrate antiporter (periplasm) (SUCTARTtpp)
   D-tartrate [periplasm] + Succinate [cytoplasm] <=> Succinate [periplasm] + D-tartrate [cytoplasm]
   Genes: dcuB Closed in the default model.

52. Tartrate/succinate antiporter (periplasm) (TARTRt7pp)
   Succinate [cytoplasm] + L-tartrate [periplasm] <=> L-tartrate [cytoplasm] + Succinate [periplasm]
   Genes: ttdT

53. Citrate transport via succinate antiport (periplasm) (CITt7pp)
   Citrate [periplasm] + Succinate [cytoplasm] => Citrate [cytoplasm] + Succinate [periplasm]
   Genes: citT

54. citrate transport out via proton antiport (periplasm) (CITt3pp)
   Citrate [cytoplasm] + H+ [periplasm] => H+ [cytoplasm] + Citrate [periplasm]

55. succinate transport out via proton antiport (periplasm) (SUCCt3pp)
   H+ [periplasm] + Succinate [cytoplasm] => Succinate [periplasm] + H+ [cytoplasm]

56. 2-Acyl-sn-glycero-3-phosphoethanolamine (n-C14:0) transporter via facilitated diffusion (periplasm) (2AGPE140tipp)
   2-Acyl-sn-glycero-3-phosphoethanolamine (n-C14:0) [periplasm] => 2-Acyl-sn-glycero-3-phosphoethanolamine (n-C14:0) [cytoplasm]
   Genes: lplT

57. Cyanate transport via proton symport (periplasm) (CYNTt2pp)
   Cyanate [periplasm] + H+ [periplasm] => H+ [cytoplasm] + Cyanate [cytoplasm]
   Genes: cynX

58. phosphatidylglycerol transport via ABC system (n-C12:0, periplasm) (PG120abcpp)
   ATP [cytoplasm] + Phosphatidylglycerol (didodecanoyl, n-C12:0) [cytoplasm] + H2O [cytoplasm] => H+ [cytoplasm] + Phosphate [cytoplasm] + Phosphatidylglycerol (didodecanoyl, n-C12:0) [periplasm] + ADP [cytoplasm]
   Genes: msbA

59. L-alanine transport in via proton symport (periplasm) (ALAt2pp)
   L-Alanine [periplasm] + H+ [periplasm] => H+ [cytoplasm] + L-Alanine [cytoplasm]
   Genes: cycA

60. L-alanine reversible transport via proton symport (periplasm) (ALAt2rpp)
   L-Alanine [periplasm] + H+ [periplasm] <=> H+ [cytoplasm] + L-Alanine [cytoplasm]

61. sn-Glycerol 3-phosphate transport via ABC system (periplasm) (GLYC3Pabcpp), EC 3.6.3.20
   Glycerol 3-phosphate [periplasm] + ATP [cytoplasm] + H2O [cytoplasm] => H+ [cytoplasm] + Phosphate [cytoplasm] + ADP [cytoplasm] + Glycerol 3-phosphate [cytoplasm]
   Genes: ((ugpA and ugpB) and ugpC) and ugpE

62. Lipoate transport via proton symport (periplasm) (LIPOt2pp)
   Lipoate [periplasm] + H+ [periplasm] => H+ [cytoplasm] + Lipoate [cytoplasm]

63. maltohexaose transport via ABC system (periplasm) (MALTHXabcpp)
   ATP [cytoplasm] + Maltohexaose [periplasm] + H2O [cytoplasm] => H+ [cytoplasm] + Maltohexaose [cytoplasm] + Phosphate [cytoplasm] + ADP [cytoplasm]
   Genes: ((malE and malF) and malG) and malK

64. D-galactarte transport via proton symport, reversible (periplasm) (GALCTt2rpp)
   D-Galactarate [periplasm] + H+ [periplasm] <=> H+ [cytoplasm] + D-Galactarate [cytoplasm]
   Genes: gudP or garP

65. adenine transport via proton symport (reversible) (periplasm) (ADEt2rpp)
   Adenine [periplasm] + H+ [periplasm] <=> H+ [cytoplasm] + Adenine [cytoplasm]
   Genes: xanP or adeP

66. phosphatidylethanolamine transport via ABC system (n-C18:0, periplasm) (PE180abcpp)
   phosphatidylethanolamine (dioctadecanoyl, n-C18:0) [cytoplasm] + ATP [cytoplasm] + H2O [cytoplasm] => H+ [cytoplasm] + phosphatidylethanolamine (dioctadecanoyl, n-C18:0) [periplasm] + Phosphate [cytoplasm] + ADP [cytoplasm]
   Genes: msbA

67. L-alanine transport via ABC system (periplasm) (ALAabcpp)
   ATP [cytoplasm] + L-Alanine [periplasm] + H2O [cytoplasm] => H+ [cytoplasm] + Phosphate [cytoplasm] + ADP [cytoplasm] + L-Alanine [cytoplasm]
   Genes: (((livF and livG) and livH) and livJ) and livM

68. N-acetyl-D-mannosamine transport via PTS  (periplasm) (ACMANAptspp)
   Phosphoenolpyruvate [cytoplasm] + N-Acetyl-D-mannosamine [periplasm] => Pyruvate [cytoplasm] + N-Acetyl-D-mannosamine 6-phosphate [cytoplasm]
   Genes: (((manX and manY) and manZ) and ptsH) and ptsI

69. M-diaminopimelic acid ABC transport (periplasm) (DAPabcpp)
   ATP [cytoplasm] + H2O [cytoplasm] + meso-2,6-Diaminoheptanedioate [periplasm] => H+ [cytoplasm] + meso-2,6-Diaminoheptanedioate [cytoplasm] + Phosphate [cytoplasm] + ADP [cytoplasm]

70. phosphatidylglycerophosphate transport via ABC system (n-C18:1, periplasm) (PGP181abcpp)
   ATP [cytoplasm] + H2O [cytoplasm] + Phosphatidylglycerophosphate (dioctadec-11-enoyl, n-C18:1) [cytoplasm] => H+ [cytoplasm] + Phosphatidylglycerophosphate (dioctadec-11-enoyl, n-C18:1) [periplasm] + Phosphate [cytoplasm] + ADP [cytoplasm]
   Genes: msbA

71. D-Glucosamine 6-phosphate transport via phosphate antiport (periplasm) (GAM6Pt6_2pp)
   2 Phosphate [cytoplasm] + D-Glucosamine 6-phosphate [periplasm] => D-Glucosamine 6-phosphate [cytoplasm] + 2 Phosphate [periplasm]
   Genes: uhpT

72. phosphatidylglycerol transport via ABC system (n-C16:1, periplasm) (PG161abcpp)
   ATP [cytoplasm] + H2O [cytoplasm] + Phosphatidylglycerol (dihexadec-9-enoyl, n-C16:1) [cytoplasm] => H+ [cytoplasm] + Phosphatidylglycerol (dihexadec-9-enoyl, n-C16:1) [periplasm] + Phosphate [cytoplasm] + ADP [cytoplasm]
   Genes: msbA

73. 2-Acyl-sn-glycero-3-phosphatidate (n-C18:1) transporter via facilitated diffusion (periplasm) (2AGPA181tipp)
   2-octadec-11-enoyl-sn-glycerol 3-phosphate [periplasm] => 2-octadec-11-enoyl-sn-glycerol 3-phosphate [cytoplasm]
   Genes: lplT

74. 1,2 diacylglycerol transport via flipping (periplasm to cytoplasm, n-C14:1) (12DGR141tipp)
   1,2-Diacyl-sn-glycerol (ditetradec-7-enoyl, n-C14:1) [periplasm] => 1,2-Diacyl-sn-glycerol (ditetradec-7-enoyl, n-C14:1) [cytoplasm]

75. D-galactonate transport via proton symport (periplasm) (GALCTNt2pp)
   D-Galactonate [periplasm] + H+ [periplasm] => H+ [cytoplasm] + D-Galactonate [cytoplasm]
   Genes: dgoT

76. choline transport via proton symport (periplasm) (CHLt2pp)
   Choline [periplasm] + H+ [periplasm] => H+ [cytoplasm] + Choline [cytoplasm]
   Genes: betT or yeaV

77. mannitol transport via PEP:Pyr PTS (periplasm) (MNLptspp)
   D-Mannitol [periplasm] + Phosphoenolpyruvate [cytoplasm] => Pyruvate [cytoplasm] + D-Mannitol 1-phosphate [cytoplasm]
   Genes: (mtlA and ptsH) and ptsI

78. NMN permease (periplasm) (NMNPtpp)
   NMN [periplasm] => NMN [cytoplasm]
   Genes: pnuC

79. L-phenylalanine reversible transport via proton symport (periplasm) (PHEt2rpp)
   L-Phenylalanine [periplasm] + H+ [periplasm] <=> H+ [cytoplasm] + L-Phenylalanine [cytoplasm]
   Genes: (yddG or aroP) or pheP

80. Glyceraldehyde facilitated diffusion (periplasm) (GLYALDtpp)
   D-Glyceraldehyde [periplasm] <=> D-Glyceraldehyde [cytoplasm]
   Genes: glpF

81. phosphatidylglycerophosphate transport via ABC system (n-C16:1, periplasm) (PGP161abcpp)
   Phosphatidylglycerophosphate (dihexadec-9-enoyl, n-C16:1) [cytoplasm] + ATP [cytoplasm] + H2O [cytoplasm] => H+ [cytoplasm] + Phosphatidylglycerophosphate (dihexadec-9-enoyl, n-C16:1) [periplasm] + Phosphate [cytoplasm] + ADP [cytoplasm]
   Genes: msbA

82. Quinate transport (periplasm) (QUIN2tpp)
   Quinate [periplasm] <=> Quinate [cytoplasm]

83. butanesulfonate transport via ABC system (periplasm) (BUTSO3abcpp)
   ATP [cytoplasm] + H2O [cytoplasm] + butanesulfonate [periplasm] => H+ [cytoplasm] + Phosphate [cytoplasm] + ADP [cytoplasm] + butanesulfonate [cytoplasm]
   Genes: ((ssuA and ssuB) and ssuC) or ((tauA and tauB) and tauC)

84. taurine transport via ABC system (periplasm) (TAURabcpp), EC 3.6.3.36
   ATP [cytoplasm] + Taurine [periplasm] + H2O [cytoplasm] => H+ [cytoplasm] + Taurine [cytoplasm] + Phosphate [cytoplasm] + ADP [cytoplasm]
   Genes: (tauA and tauB) and tauC

85. phosphatidylethanolamine transport via ABC system (n-C12:0, periplasm) (PE120abcpp)
   ATP [cytoplasm] + H2O [cytoplasm] + phosphatidylethanolamine (didodecanoyl, n-C12:0) [cytoplasm] => H+ [cytoplasm] + Phosphate [cytoplasm] + phosphatidylethanolamine (didodecanoyl, n-C12:0) [periplasm] + ADP [cytoplasm]
   Genes: msbA

86. L-carnitine outward transport (H+ antiport) (CRNt2rpp)
   L-Carnitine [periplasm] + H+ [periplasm] <=> H+ [cytoplasm] + L-Carnitine [cytoplasm]
   Genes: proP

87. O-Acetyl-L-serine export via facilitated transport (ACSERtpp)
   O-Acetyl-L-serine [cytoplasm] => O-Acetyl-L-serine [periplasm]
   Genes: eamB or eamA

88. Mannose-6-phosphate transport via phosphate antiport (periplasm) (MAN6Pt6_2pp)
   D-Mannose 6-phosphate [periplasm] + 2 Phosphate [cytoplasm] => 2 Phosphate [periplasm] + D-Mannose 6-phosphate [cytoplasm]
   Genes: uhpT

89. D-mannose transport via PEP:Pyr PTS (periplasm) (MANptspp)
   D-Mannose [periplasm] + Phosphoenolpyruvate [cytoplasm] => Pyruvate [cytoplasm] + D-Mannose 6-phosphate [cytoplasm]
   Genes: (((manX and manY) and manZ) and ptsH) and ptsI

90. phosphatidylglycerophosphate transport via ABC system (n-C14:1, periplasm) (PGP141abcpp)
   Phosphatidylglycerophosphate (ditetradec-7-enoyl, n-C14:1) [cytoplasm] + ATP [cytoplasm] + H2O [cytoplasm] => H+ [cytoplasm] + Phosphatidylglycerophosphate (ditetradec-7-enoyl, n-C14:1) [periplasm] + Phosphate [cytoplasm] + ADP [cytoplasm]
   Genes: msbA

91. 2-Acyl-sn-glycero-3-phosphoethanolamine (n-C16:0) transporter via facilitated diffusion (periplasm) (2AGPE160tipp)
   2-Acyl-sn-glycero-3-phosphoethanolamine (n-C16:0) [periplasm] => 2-Acyl-sn-glycero-3-phosphoethanolamine (n-C16:0) [cytoplasm]
   Genes: lplT

92. L-asparagine reversible transport via proton symport (periplasm) (ASNt2rpp)
   L-Asparagine [periplasm] + H+ [periplasm] <=> H+ [cytoplasm] + L-Asparagine [cytoplasm]
   Genes: ansP

93. D-xylose transport in via proton symport (periplasm) (XYLt2pp)
   D-Xylose [periplasm] + H+ [periplasm] => H+ [cytoplasm] + D-Xylose [cytoplasm]
   Genes: xylE

94. putrescine transport in via proton symport (PTRCt2pp)
   Putrescine [periplasm] + H+ [periplasm] => H+ [cytoplasm] + Putrescine [cytoplasm]
   Genes: puuP or potE

95. putrescine/ornithine antiporter (periplasm) (PTRCORNt7pp)
   Ornithine [cytoplasm] + Putrescine [periplasm] <=> Ornithine [periplasm] + Putrescine [cytoplasm]
   Genes: potE

96. ornithine transport via ABC system (periplasm) (ORNabcpp), EC 3.6.3.21
   ATP [cytoplasm] + Ornithine [periplasm] + H2O [cytoplasm] => Ornithine [cytoplasm] + H+ [cytoplasm] + Phosphate [cytoplasm] + ADP [cytoplasm]
   Genes: ((argT and hisM) and hisP) and hisQ

97. arginine/ornithine antiporter (periplasm) (ARGORNt7pp)
   Ornithine [cytoplasm] + L-Arginine [periplasm] <=> L-Arginine [cytoplasm] + Ornithine [periplasm]
   Genes: ydgI

98. Arginine/agmatine antiport (periplasm) (ARGAGMt7pp)
   L-Arginine [periplasm] + Agmatine [cytoplasm] <=> Agmatine [periplasm] + L-Arginine [cytoplasm]
   Genes: adiC

99. L-arginine transport out via proton antiport (cytoplasm to periplasm) (ARGt3pp)
   L-Arginine [cytoplasm] + H+ [periplasm] => H+ [cytoplasm] + L-Arginine [periplasm]
   Genes: argO

100. L-arginine transport via ABC system (periplasm) (ARGabcpp), EC 3.6.3.21
   L-Arginine [periplasm] + ATP [cytoplasm] + H2O [cytoplasm] => H+ [cytoplasm] + L-Arginine [cytoplasm] + Phosphate [cytoplasm] + ADP [cytoplasm]
   Genes: (((argT and hisM) and hisP) and hisQ) or ((((artI and artJ) and artM) and artP) and artQ)

101. cytosine transport in via proton symport (periplasm) (CSNt2pp)
   Cytosine [periplasm] + H+ [periplasm] => H+ [cytoplasm] + Cytosine [cytoplasm]
   Genes: codB

102. N-Acetyl-D-glucosamine transport via PEP:Pyr PTS  (periplasm) (ACGAptspp)
   N-Acetyl-D-glucosamine [periplasm] + Phosphoenolpyruvate [cytoplasm] => N-Acetyl-D-glucosamine 6-phosphate [cytoplasm] + Pyruvate [cytoplasm]
   Genes: (((crr and ptsG) and ptsH) and ptsI) or ((nagE and ptsH) and ptsI)

103. Fumarate transport via proton symport (2 H) (periplasm) (FUMt2_2pp)
   Fumarate [periplasm] + 2 H+ [periplasm] => Fumarate [cytoplasm] + 2 H+ [cytoplasm]
   Genes: dctA

104. L-methionine transport via ABC system (periplasm) (METabcpp)
   ATP [cytoplasm] + H2O [cytoplasm] + L-Methionine [periplasm] => L-Methionine [cytoplasm] + H+ [cytoplasm] + Phosphate [cytoplasm] + ADP [cytoplasm]
   Genes: (metI and metN) and metQ

105. L-asparate transport via proton symport (3 H) (periplasm) (ASPt2_3pp)
   L-Aspartate [periplasm] + 3 H+ [periplasm] => 3 H+ [cytoplasm] + L-Aspartate [cytoplasm]
   Genes: dcuA or dcuB

106. inosine transport in via proton symport (periplasm) (INSt2pp)
   Inosine [periplasm] + H+ [periplasm] => H+ [cytoplasm] + Inosine [cytoplasm]
   Genes: nupG

107. inosine transport in via proton symport, reversible (periplasm) (INSt2rpp)
   Inosine [periplasm] + H+ [periplasm] <=> H+ [cytoplasm] + Inosine [cytoplasm]
   Genes: xapB

108. CO2 transporter via diffusion (periplasm) (CO2tpp)
   CO2 [periplasm] <=> CO2 [cytoplasm]
   Genes: none (spontaneous)

109. phosphatidylglycerol transport via ABC system (n-C16:0, periplasm) (PG160abcpp)
   ATP [cytoplasm] + H2O [cytoplasm] + Phosphatidylglycerol (dihexadecanoyl, n-C16:0) [cytoplasm] => H+ [cytoplasm] + Phosphate [cytoplasm] + ADP [cytoplasm] + Phosphatidylglycerol (dihexadecanoyl, n-C16:0) [periplasm]
   Genes: msbA

110. enterochelin transport (secretion) (FEENTERtpp)
   Enterochelin [cytoplasm] + H+ [periplasm] => H+ [cytoplasm] + Enterochelin [periplasm]
   Genes: entS

111. aerobactin transport via ABC system (periplasm) (ARBTNabcpp)
   Aerobactin [periplasm] + ATP [cytoplasm] + H2O [cytoplasm] => H+ [cytoplasm] + Aerobactin [cytoplasm] + Phosphate [cytoplasm] + ADP [cytoplasm]
   Genes: (fhuB and fhuC) and fhuD

112. sucrose transport via PEP:Pyr  (periplasm) (SUCptspp)
   Sucrose [periplasm] + Phosphoenolpyruvate [cytoplasm] => Pyruvate [cytoplasm] + Sucrose 6-phosphate [cytoplasm]
   Genes: ((crr and murP) and ptsH) and ptsI

113. 3-hydroxypropionate transport via proton symport (periplasm) (3HPPtpp)
   H+ [cytoplasm] + 3-Hydroxypropanoate [cytoplasm] => 3-Hydroxypropanoate [periplasm] + H+ [periplasm]

114. phosphatidylglycerophosphate transport via ABC system (n-C14:0, periplasm) (PGP140abcpp)
   Phosphatidylglycerophosphate (ditetradecanoyl, n-C14:0) [cytoplasm] + ATP [cytoplasm] + H2O [cytoplasm] => H+ [cytoplasm] + Phosphate [cytoplasm] + Phosphatidylglycerophosphate (ditetradecanoyl, n-C14:0) [periplasm] + ADP [cytoplasm]
   Genes: msbA

115. thymidine transport in via proton symport, reversible (periplasm) (THMDt2rpp)
   Thymidine [periplasm] + H+ [periplasm] <=> Thymidine [cytoplasm] + H+ [cytoplasm]
   Genes: xapB

116. beta-alanine transport in via proton symport (periplasm) (BALAt2pp)
   beta-Alanine [periplasm] + H+ [periplasm] => H+ [cytoplasm] + beta-Alanine [cytoplasm]
   Genes: cycA

117. D-glucose transport in via proton symport (periplasm) (GLCt2pp)
   D-Glucose [periplasm] + H+ [periplasm] => D-Glucose [cytoplasm] + H+ [cytoplasm]
   Genes: galP

118. Glucose-6-phosphate transport via phosphate antiport (periplasm) (G6Pt6_2pp)
   D-Glucose 6-phosphate [periplasm] + 2 Phosphate [cytoplasm] => D-Glucose 6-phosphate [cytoplasm] + 2 Phosphate [periplasm]
   Genes: uhpT

119. L-idonate transport via proton symport, reversible (periplasm) (IDONt2rpp), EC 3.6.3
   L-Idonate [periplasm] + H+ [periplasm] <=> L-Idonate [cytoplasm] + H+ [cytoplasm]
   Genes: idnT

120. 2-Acyl-sn-glycero-3-phosphoglycerol (n-C16:1) transporter via facilitated diffusion (periplasm) (2AGPG161tipp)
   2-Acyl-sn-glycero-3-phosphoglycerol (n-C16:1) [periplasm] => 2-Acyl-sn-glycero-3-phosphoglycerol (n-C16:1) [cytoplasm]
   Genes: lplT

121. putrescine transport via ABC system (periplasm) (PTRCabcpp), EC 3.6.3.31
   ATP [cytoplasm] + H2O [cytoplasm] + Putrescine [periplasm] => H+ [cytoplasm] + Putrescine [cytoplasm] + Phosphate [cytoplasm] + ADP [cytoplasm]
   Genes: ((((potF and potG) and potH) and potI) or (((potA and potB) and potC) and potD)) or (((ydcS and ydcT) and ydcU) and ydcV)

122. Cob(1)alamin transport via ABC system (periplasm) (CBL1abcpp), EC 3.6.3.33
   ATP [cytoplasm] + Cob(I)alamin [periplasm] + H2O [cytoplasm] => H+ [cytoplasm] + Cob(I)alamin [cytoplasm] + Phosphate [cytoplasm] + ADP [cytoplasm]
   Genes: (btuC and btuD) and btuF

123. protoheme transport via ABC system (periplasm) (PHEMEabcpp), EC 3.6.3.41
   ATP [cytoplasm] + H2O [cytoplasm] + Protoheme [cytoplasm] => H+ [cytoplasm] + Phosphate [cytoplasm] + ADP [cytoplasm] + Protoheme [periplasm]
   Genes: (((ccmA and ccmB) and ccmC) and ccmD) and ccmE

124. deoxycytidine transport in via proton symport (periplasm) (DCYTt2pp)
   Deoxycytidine [periplasm] + H+ [periplasm] => H+ [cytoplasm] + Deoxycytidine [cytoplasm]
   Genes: nupC or nupG

125. Na+/Acetate symport (periplasm) (ACt4pp)
   Acetate [periplasm] + Sodium [periplasm] => Acetate [cytoplasm] + Sodium [cytoplasm]
   Genes: actP

126. acetate reversible transport via proton symport (periplasm) (ACt2rpp)
   Acetate [periplasm] + H+ [periplasm] <=> H+ [cytoplasm] + Acetate [cytoplasm]

127. L-proline transport via ABC system (periplasm) (PROabcpp)
   ATP [cytoplasm] + L-Proline [periplasm] + H2O [cytoplasm] => H+ [cytoplasm] + Phosphate [cytoplasm] + L-Proline [cytoplasm] + ADP [cytoplasm]
   Genes: (proV and proW) and proX

128. L-proline reversible transport via proton symport (periplasm) (PROt2rpp)
   L-Proline [periplasm] + H+ [periplasm] <=> H+ [cytoplasm] + L-Proline [cytoplasm]
   Genes: proP

129. 2-O-alpha-mannosyl-D-glycerate transport via PEP:Pyr PTS (periplasm) (MANGLYCptspp)
   2(alpha-D-Mannosyl)-D-glycerate [periplasm] + Phosphoenolpyruvate [cytoplasm] => 2(alpha-D-Mannosyl-6-phosphate)-D-glycerate [cytoplasm] + Pyruvate [cytoplasm]
   Genes: (mngA and ptsH) and ptsI

130. D-galactose transport via ABC system (periplasm) (GALabcpp), EC 3.6.3.17
   D-Galactose [periplasm] + ATP [cytoplasm] + H2O [cytoplasm] => D-Galactose [cytoplasm] + H+ [cytoplasm] + Phosphate [cytoplasm] + ADP [cytoplasm]
   Genes: ((mglA and mglB) and mglC) or (((yjfF and ytfQ) and ytfR) and ytfT)

131. 1,2 diacylglycerol transport via flipping (periplasm to cytoplasm, n-C18:1) (12DGR181tipp)
   1,2-Diacyl-sn-glycerol (dioctadec-11-enoyl, n-C18:1) [periplasm] => 1,2-Diacyl-sn-glycerol (dioctadec-11-enoyl, n-C18:1) [cytoplasm]

132. 3-phenylpropionate transport via proton symport, reversible (periplasm) (PPPNt2rpp)
   Phenylpropanoate [periplasm] + H+ [periplasm] <=> H+ [cytoplasm] + Phenylpropanoate [cytoplasm]
   Genes: hcaT

133. guanosine transport in via proton symport (periplasm) (GSNt2pp)
   Guanosine [periplasm] + H+ [periplasm] => H+ [cytoplasm] + Guanosine [cytoplasm]
   Genes: nupG

134. 2-Acyl-sn-glycero-3-phosphoglycerol (n-C12:0) transporter via facilitated diffusion (periplasm) (2AGPG120tipp)
   2-Acyl-sn-glycero-3-phosphoglycerol (n-C12:0) [periplasm] => 2-Acyl-sn-glycero-3-phosphoglycerol (n-C12:0) [cytoplasm]
   Genes: lplT

135. Fructose-6-phosphate transport via phosphate antiport (periplasm) (F6Pt6_2pp)
   2 Phosphate [cytoplasm] + D-Fructose 6-phosphate [periplasm] => D-Fructose 6-phosphate [cytoplasm] + 2 Phosphate [periplasm]
   Genes: uhpT

136. D-glucuronate transport via proton symport, reversible (periplasm) (GLCURt2rpp)
   D-Glucuronate [periplasm] + H+ [periplasm] <=> D-Glucuronate [cytoplasm] + H+ [cytoplasm]
   Genes: kdgT or exuT

137. uridine transport in via proton symport (periplasm) (URIt2pp)
   Uridine [periplasm] + H+ [periplasm] => H+ [cytoplasm] + Uridine [cytoplasm]
   Genes: nupC or nupG

138. uridine transport in via proton symport, reversible (periplasm) (URIt2rpp)
   Uridine [periplasm] + H+ [periplasm] <=> H+ [cytoplasm] + Uridine [cytoplasm]
   Genes: xapB

139. sulfoacetate transport via ABC system (periplasm) (SULFACabcpp)
   sulfoacetate [periplasm] + ATP [cytoplasm] + H2O [cytoplasm] => H+ [cytoplasm] + sulfoacetate [cytoplasm] + Phosphate [cytoplasm] + ADP [cytoplasm]
   Genes: (ssuA and ssuB) and ssuC

140. glycine transport in via sodium symport (periplasm) (GLYt4pp)
   Glycine [periplasm] + Sodium [periplasm] => Sodium [cytoplasm] + Glycine [cytoplasm]
   Genes: yaaJ

141. glycine reversible transport via proton symport (periplasm) (GLYt2rpp)
   Glycine [periplasm] + H+ [periplasm] <=> H+ [cytoplasm] + Glycine [cytoplasm]

142. guanine transport in via proton symport (periplasm) (GUAt2pp)
   Guanine [periplasm] + H+ [periplasm] => H+ [cytoplasm] + Guanine [cytoplasm]
   Genes: xanP

143. Guanine transport via diffusion (periplasm) (GUAtpp)
   Guanine [periplasm] <=> Guanine [cytoplasm]

144. L-aspartate transport via ABC system (periplasm) (ASPabcpp), EC 3.6.3.21
   L-Aspartate [periplasm] + ATP [cytoplasm] + H2O [cytoplasm] => H+ [cytoplasm] + L-Aspartate [cytoplasm] + Phosphate [cytoplasm] + ADP [cytoplasm]
   Genes: ((gltI and gltJ) and gltK) and gltL

145. L-glutamate transport via ABC system (periplasm) (GLUabcpp), EC 3.6.3.21
   ATP [cytoplasm] + H2O [cytoplasm] + L-Glutamate [periplasm] => H+ [cytoplasm] + Phosphate [cytoplasm] + ADP [cytoplasm] + L-Glutamate [cytoplasm]
   Genes: ((gltI and gltJ) and gltK) and gltL

146. Cobinamide transport via ABC system (uptake, periplasm) (CBIuabcpp), EC 3.6.3.33
   Cobinamide [periplasm] + ATP [cytoplasm] + H2O [cytoplasm] => Cobinamide [cytoplasm] + H+ [cytoplasm] + Phosphate [cytoplasm] + ADP [cytoplasm]
   Genes: (btuC and btuD) and btuF

147. L-tryptophan reversible transport via proton symport (periplasm) (TRPt2rpp)
   L-Tryptophan [periplasm] + H+ [periplasm] <=> H+ [cytoplasm] + L-Tryptophan [cytoplasm]
   Genes: ((mtr or tnaB) or yddG) or aroP

148. phosphatidate transport via ABC system (n-C12:0, periplasm) (PA120abcpp)
   ATP [cytoplasm] + H2O [cytoplasm] + 1,2-didodecanoyl-sn-glycerol 3-phosphate [cytoplasm] => 1,2-didodecanoyl-sn-glycerol 3-phosphate [periplasm] + H+ [cytoplasm] + Phosphate [cytoplasm] + ADP [cytoplasm]
   Genes: msbA

149. sn-glycerol-3-phosphoethanolamine transport via ABC system (periplasm) (G3PIabcpp)
   ATP [cytoplasm] + sn-Glycero-3-phospho-1-inositol [periplasm] + H2O [cytoplasm] => H+ [cytoplasm] + sn-Glycero-3-phospho-1-inositol [cytoplasm] + Phosphate [cytoplasm] + ADP [cytoplasm]
   Genes: ((ugpA and ugpB) and ugpC) and ugpE

150. phosphatidate transport via ABC system (n-C14:0, periplasm) (PA140abcpp)
   1,2-ditetradecanoyl-sn-glycerol 3-phosphate [cytoplasm] + ATP [cytoplasm] + H2O [cytoplasm] => H+ [cytoplasm] + 1,2-ditetradecanoyl-sn-glycerol 3-phosphate [periplasm] + Phosphate [cytoplasm] + ADP [cytoplasm]
   Genes: msbA

151. crotonobetaine transport via ABC system (periplasm) (CTBTabcpp)
   ATP [cytoplasm] + H2O [cytoplasm] + crotonobetaine [periplasm] => crotonobetaine [cytoplasm] + H+ [cytoplasm] + Phosphate [cytoplasm] + ADP [cytoplasm]
   Genes: (proV and proW) and proX

152. cronobetaine outward transport (H+ antiport) (CTBTt2rpp)
   crotonobetaine [periplasm] + H+ [periplasm] <=> crotonobetaine [cytoplasm] + H+ [cytoplasm]
   Genes: proP

153. D-gluconate transport via proton symport, reversible (periplasm) (GLCNt2rpp)
   D-Gluconate [periplasm] + H+ [periplasm] <=> H+ [cytoplasm] + D-Gluconate [cytoplasm]
   Genes: ((gntP or gntU) or gntT) or idnT

154. phosphatidate transport via ABC system (n-C16:0, periplasm) (PA160abcpp)
   ATP [cytoplasm] + H2O [cytoplasm] + 1,2-dihexadecanoyl-sn-glycerol 3-phosphate [cytoplasm] => H+ [cytoplasm] + 1,2-dihexadecanoyl-sn-glycerol 3-phosphate [periplasm] + Phosphate [cytoplasm] + ADP [cytoplasm]
   Genes: msbA

155. pyridoxal import (PYDXtpp)
   Pyridoxal [periplasm] => Pyridoxal [cytoplasm]

156. adenosine transport in via proton symport, reversible (periplasm) (ADNt2rpp)
   Adenosine [periplasm] + H+ [periplasm] <=> H+ [cytoplasm] + Adenosine [cytoplasm]
   Genes: xapB

157. Galactitol transport via PEP:Pyr PTS (periplasm) (GALTptspp)
   Galactitol [periplasm] + Phosphoenolpyruvate [cytoplasm] => Galactitol 1-phosphate [cytoplasm] + Pyruvate [cytoplasm]
   Genes: (((gatA and gatB) and gatC) and ptsH) and ptsI

158. L-serine reversible transport via proton symport (periplasm) (SERt2rpp)
   L-Serine [periplasm] + H+ [periplasm] <=> H+ [cytoplasm] + L-Serine [cytoplasm]
   Genes: sdaC or tdcC

159. Xanthosine transport via proton symport (periplasm) (XTSNt2rpp)
   Xanthosine [periplasm] + H+ [periplasm] <=> H+ [cytoplasm] + Xanthosine [cytoplasm]
   Genes: xapB

160. pyridoxamine import (PYDAMtpp)
   Pyridoxamine [periplasm] => Pyridoxamine [cytoplasm]

161. thiol:disulfide reductase (DsbG) (TDSR2)
   fused thiol:disulfide interchange protein (reduced) [cytoplasm] + periplasmic disulfide isomerase/thiol-disulphide oxidase (oxidized) [periplasm] => periplasmic disulfide isomerase/thiol-disulphide oxidase (reduced) [periplasm] + fused thiol:disulfide interchange protein (oxidized) [cytoplasm]
   Genes: dsbD and dsbG

162. thiol:disulfide reductase (DsbC) (TDSR1)
   fused thiol:disulfide interchange protein (reduced) [cytoplasm] + protein disulfide isomerase II (oxidized) [periplasm] => protein disulfide isomerase II (reduced) [periplasm] + fused thiol:disulfide interchange protein (oxidized) [cytoplasm]
   Genes: dsbC and dsbD

163. L-methionine S-oxide transport via ABC system (periplasm) (METSOX1abcpp)
   ATP [cytoplasm] + H2O [cytoplasm] + L-Methionine Sulfoxide [periplasm] => H+ [cytoplasm] + Phosphate [cytoplasm] + ADP [cytoplasm] + L-Methionine Sulfoxide [cytoplasm]

164. 2-Acyl-sn-glycero-3-phosphoglycerol (n-C18:0) transporter via facilitated diffusion (periplasm) (2AGPG180tipp)
   2-Acyl-sn-glycero-3-phosphoglycerol (n-C18:0) [periplasm] => 2-Acyl-sn-glycero-3-phosphoglycerol (n-C18:0) [cytoplasm]
   Genes: lplT

165. glycolate transport via sodium symport (periplasm) (GLYCLTt4pp)
   Sodium [periplasm] + Glycolate [periplasm] => Sodium [cytoplasm] + Glycolate [cytoplasm]
   Genes: actP

166. choline transport via ABC system (periplasm) (CHLabcpp)
   Choline [periplasm] + ATP [cytoplasm] + H2O [cytoplasm] => H+ [cytoplasm] + Phosphate [cytoplasm] + ADP [cytoplasm] + Choline [cytoplasm]
   Genes: ((yehW and yehX) and yehY) and osmF